Ubiquinone and other terpenoid-quinone biosynthesis in an organism or community that the file does not name
Subsystem of FSW8-bin-1 (celawson87/reverseEcology), a genome-scale metabolic model of an organism or community that the file does not name. It holds 5 reactions and 6 genes.
The model file names no subsystems; reactions are grouped by the subsystem or pathway that their identifiers have in BiGG, VMH, KEGG or MetaCyc, so a group may be only a fragment of its pathway.

1. L-Tyrosine:2-oxoglutarate aminotransferase (rxn00527_c), EC 2.6.1.1, 2.6.1.5, 2.6.1.57
   2-Oxoglutarate + L-Tyrosine <=> L-Glutamate + p-hydroxyphenylpyruvate  (cytosol)
   Genes: FSW8-bin-1_CDS_2613 or FSW8-bin-1_CDS_1742

2. O-Succinylbenzoate:CoA ligase (AMP-forming) (rxn02831_c), EC 6.2.1.26
   ATP + CoA + Succinylbenzoate => PPi + AMP + H+ + Succinylbenzoyl-CoA  (cytosol)
   Genes: FSW8-bin-1_CDS_2809

3. 4 2 carboxyphenyl 4 oxobutanoyl CoA dehydratase cyclizing (rxn05024_c), EC 4.1.3.36
   H+ + Succinylbenzoyl-CoA => H2O + 1,4-Dihydroxy-2-naphthoyl-CoA  (cytosol)
   Genes: FSW8-bin-1_CDS_2812

4. Chorismate hydroxymutase (rxn01258_c), EC 5.4.4.2, 5.4.99.6
   Chorismate <=> Isochorismate  (cytosol)
   Genes: FSW8-bin-1_CDS_1602 or FSW8-bin-1_CDS_1602 or FSW8-bin-1_CDS_1602

5. 2 succinyl 5 enolpyruvyl 6 hydroxy 3 cyclohexene 1 carboxylate synthase (rxn11702_c), EC 2.2.1.9
   2-Oxoglutarate + H+ + Isochorismate => CO2 + 2-Succinyl-5-enolpyruvyl-6-hydroxy-3-cyclohexene-1-carboxylate  (cytosol)
   Genes: FSW8-bin-1_CDS_2815

Genes: FSW8-bin-1_CDS_2613, FSW8-bin-1_CDS_1742, FSW8-bin-1_CDS_2815, FSW8-bin-1_CDS_2812, FSW8-bin-1_CDS_2809, FSW8-bin-1_CDS_1602